One subsystem of Path2Models BMID000000140824, a genome-scale metabolic model of Bacillus thuringiensis (strain Al Hakam): 1 reaction and 1 gene.
The model assigns no subsystems; reactions are grouped by the KEGG pathway of their KEGG reaction, so a group may be only a fragment of its pathway. Arrows are two-way because the pipeline did not curate directions.

- indole + D-glyceraldehyde 3-phosphate <-> (1S,2R)-1-C-(indol-3-yl)glycerol 3-phosphate(2-) in the intracellular. (1S,2R)-1-C-(indol-3-yl)glycerol 3-phosphate D-glyceraldehyde-3-phosphate-lyase (EC 4.1.2.8, 4.2.1.20), encoded by BALH_1101.

Subsystem: Benzoxazinoid biosynthesis